De Novo Triacylglycerol Biosynthesis TG(a-21:0/i-20:0/i-15:0) (SMP0038639, PW039543)

Organism: Homo sapiens
Category: Metabolite Pathway / Metabolic

Description:
A triglyceride (TG, triacylglycerol, TAG, or triacylglyceride) is an ester derived from glycerol and three fatty acids. Triglycerides are the main constituents of body fat in humans and other animals, as well as vegetable fat. They are also present in the blood to enable the bidirectional transference of adipose fat and blood glucose from the liver, and are a major component of human skin oils. (Wikipedia) De novo biosynthesis of triglycerides is also known as the phosphatidic acid pathway, and it is mainly associated with the liver and adipose tissue. All membrane-localized enzymes are coloured dark green in the image. First, dihydroxyacetone phosphate (or glycerone phosphate) from glycolysis is used by the cytosolic enzyme glycerol-3-phosphate dehydrogenase [NAD(+)] to synthesize sn-glycerol 3-phosphate. Second, the mitochondrial outer membrane enzyme glycerol-3-phosphate acyltransferase esterifies an acyl-group to the sn-1 position of sn-glycerol 3-phosphate to form 1-acyl-sn-glycerol 3-phosphate (lysophosphatidic acid or LPA). The next three steps are localized to the endoplasmic reticulum membrane. The enzyme 1-acyl-sn-glycerol-3-phosphate acyltransferase converts LPA into phosphatidic acid (1,2-diacyl-sn-glycerol 3-phosphate) by esterifying an acyl-group to the sn-2 position of the glycerol backbone. Next, magnesium-dependent phosphatidate phosphatase catalyzes the conversion of phosphatidic acid into diacylglycerol. Last, the enzyme diacylglycerol O-acyltransferase synthesizes triacylglycerol from diacylglycerol and a fatty acyl-CoA.

Proteins:
Glycerol-3-phosphate acyltransferase 1, mitochondrial (GPAM, Q9HCL2); Glycerol-3-phosphate dehydrogenase [NAD(+)], cytoplasmic (GPD1, P21695); 1-acyl-sn-glycerol-3-phosphate acyltransferase alpha (AGPAT1, Q99943); Diacylglycerol O-acyltransferase 1 (DGAT1, O75907); Phosphatidate phosphatase LPIN1 (LPIN1, Q14693)

Metabolites:
Anteisoheneicosanoyl-CoA; Coenzyme A; DG(a-21:0/i-20:0/0:0); Dihydroxyacetone phosphate; Glycerol 3-phosphate; Hydrogen Ion; Isoeicosanoyl-CoA; Isopentadecanoyl-CoA; LPA(a-21:0/0:0); NAD; NADH; PA(a-21:0/i-20:0); Phosphate; TG(a-21:0/i-20:0/i-15:0); Water

Reactions and transport:
1. NADH + Dihydroxyacetone phosphate + Hydrogen Ion => NAD + Glycerol 3-phosphate; enzyme: Glycerol-3-phosphate dehydrogenase [NAD(+)], cytoplasmic (GPD1)
2. Anteisoheneicosanoyl-CoA + Glycerol 3-phosphate => Coenzyme A + LPA(a-21:0/0:0); enzyme: Glycerol-3-phosphate acyltransferase 1, mitochondrial (GPAM)
3. LPA(a-21:0/0:0) + Isoeicosanoyl-CoA => Coenzyme A + PA(a-21:0/i-20:0); enzyme: 1-acyl-sn-glycerol-3-phosphate acyltransferase alpha (AGPAT1)
4. Water + PA(a-21:0/i-20:0) => DG(a-21:0/i-20:0/0:0) + Phosphate; enzyme: Phosphatidate phosphatase LPIN1 (LPIN1)
5. DG(a-21:0/i-20:0/0:0) + Isopentadecanoyl-CoA => Coenzyme A + TG(a-21:0/i-20:0/i-15:0); enzyme: Diacylglycerol O-acyltransferase 1 (DGAT1)

Linked pathways:
Glycolysis via Dihydroxyacetone phosphate

References:
PMID 18238778, PMID 21873652, PMID 16214399, PMID 8944226, PMID 24549054, PMID 7772607, PMID 14702039, PMID 17974005